blankName (saracardoso/Metabolic_Models): Tryptophan metabolism
Organism: Homo sapiens
14 reactions and 19 genes.

- crotonyl-CoA + H2O -> (S)-3-hydroxybutyryl-CoA in the mitochondria. MAR03164 (EC 4.2.1.17), encoded by HADHA and EHHADH and ECHS1. PMID 1735445, 8012501, 8188243, 13295248.
- (S)-3-hydroxybutyryl-CoA + NAD+ -> acetoacetyl-CoA + H+ + NADH in the mitochondria. MAR03166 (EC 1.1.1.35, 1.1.1.211), encoded by HSD17B10 and HADHA and HADH. PMID 10231530, 10329704, 1651711, 1735445, 6773478, 7150615, 8188243, 8687463, 9553139, 8687463, 10231530.
- acetoacetyl-CoA + CoA <-> 2 acetyl-CoA in the mitochondria. MAR03885 (EC 2.3.1.9), encoded by ACAT1. PMID 10064897, 10806397, 1121274, 11330060, 15733928, 1679347, 16927236, 17236799, 1735445, 1979337, 3194209, 6131897, 6378901, 7911016, 8241273, 3709573.
- 2-amino-3-carboxymuconate semialdehyde -> H+ + H2O + quinolinate in the cytosol. MAR04250, no gene assigned. Closed in the default model.
- 3-hydroxy-L-kynurenine + H+ -> 3-hydroxykynurenamine + CO2 in the cytosol. MAR08091 (EC 4.1.1.28), encoded by DDC.
- 3-hydroxykynurenamine + O2 -> 4,8-dihydroxyquinoline + H+ + H2O2 + NH3 in the cytosol. MAR08092 (EC 1.4.3.4), encoded by MAOB or MAOA.
- H2O + indole-3-acetaldehyde + NAD+ -> 2 H+ + indoleacetate + NADH in the mitochondria. MAR08563 (EC 1.2.1.4, 1.2.1.5), encoded by ALDH2 or ALDH1B1 or ALDH7A1.
- AKG + kynurenine -> 4-(2-aminophenyl)-2,4-dioxobutanoate + glutamate in the cytosol. MAR08564 (EC 2.6.1.7), encoded by AADAT or KYAT3 or KYAT1. Closed in the default model.
- 4-(2-aminophenyl)-2,4-dioxobutanoate -> 4-hydroxy-2-quinolinecarboxylic acid + H2O in the cytosol. MAR08565, no gene assigned. Closed in the default model.
- H+ + melatonin + NADPH + O2 -> 6-hydroxymelatonin + H2O + NADP+ in the cytosol. MAR08566 (EC 1.14.14.1), encoded by CYP1B1 or CYP1A1 or CYP1A2 or CYP2C19. Closed in the default model.
- H2O + melatonin -> 6-hydroxymelatonin + 2 H+ in the cytosol. RE2426C (EC 3.4.21.59), no gene assigned. PMID 12044950. Closed in the default model.
- 4 H+ + 3 melatonin + 4 O2- -> 3 formyl-N-acetyl-5-methoxykynurenamine + 2 H2O in the cytosol. RE2439C (EC 2.5.1.18), no gene assigned. PMID 12044950.
- H2O + melatonin -> H+ + melatonin radical in the cytosol. RE2601C (EC 3.4.15.1), no gene assigned. PMID 12044950. Closed in the default model.
- melatonin radical -> cyclic-3-hydroxymelatonin + H+ in the cytosol. RE2746C, no gene assigned. PMID 12044950. Closed in the default model.